IMP synthesis in Arabidopsis thaliana
Subsystem of Arnold2014_WT_Cntl_Loopless_Cyclic (HAHerrmann/FluxSamplingCol0Fum2), a genome-scale metabolic model of Arabidopsis thaliana. It holds 10 reactions and 12 genes.

1. ATase_h, EC 2.4.2.14
   5-Phosphoribosyl 1-pyrophosphate + H2O, water + Glutamine → Diphosphate, Pyrophosphate + Glutamate + 5-Phospho-beta-D-ribosylamine + H+, proton  (chloroplast)
   Genes: ASE1 or ASE2 or ASE3

2. Adenylo-SCA lyase, EC 4.3.2.2
   1-(5-Phosphoribosyl)-4-(N-succino-carboxamide)-5-aminoimidazole + H+, proton → Fumarate + 5-Amino-1-(5-Phospho-D-ribosyl)imidazole-4-carboxamide  (chloroplast)
   Genes: AT4G18440 or AT1G36280

3. AICAR formyltransferase, EC 2.1.2.3
   5-Amino-1-(5-Phospho-D-ribosyl)imidazole-4-carboxamide + 10-Formyltetrahydrofolate → 2 H+, proton + 5,6,7,8-Tetrahydrofolate + 5-phosphoribosyl-5-formamido-4-imidazole carboxamide  (chloroplast)
   Genes: AT2G35040

4. IMP cyclohydrolase, EC 3.5.4.10
   5-phosphoribosyl-5-formamido-4-imidazole carboxamide → H2O, water + Inosine 5-phosphate  (chloroplast)
   Genes: AT2G35040

5. FGAM synthase, EC 6.3.5.3
   Adenosine triphosphate + Glutamine + 5-Phospho-D-ribosyl-N-formylglycineamide + H2O, water → 2 H+, proton + Adenosine diphosphate + Orthophosphate + Glutamate + 5-Phospho-D-ribosyl-N-formylglycineamidine  (chloroplast)
   Genes: PUR4

6. FGAM cyclo-ligase, EC 6.3.3.1
   Adenosine triphosphate + 5-Phospho-D-ribosyl-N-formylglycineamidine → 5-Aminoimidazole ribonucleotide + Adenosine diphosphate + Orthophosphate + H+, proton  (chloroplast)
   Genes: PUR5

7. AIR carboxylase, EC 4.1.1.21
   5-Aminoimidazole ribonucleotide + CO2, carbon dioxide → H+, proton + 4-Carboxyaminoimidazole ribonucleotide  (chloroplast)
   Genes: AT2G37690

8. SAICAR synthase, EC 6.3.2.6
   Adenosine triphosphate + Aspartate + 4-Carboxyaminoimidazole ribonucleotide → 1-(5-Phosphoribosyl)-4-(N-succino-carboxamide)-5-aminoimidazole + Adenosine diphosphate + Orthophosphate + H+, proton  (chloroplast)
   Genes: PUR7

9. PRA-Gly ligase, EC 6.3.4.13
   Adenosine triphosphate + Glycine + 5-Phospho-beta-D-ribosylamine → 5-Phospho-D-ribosylglycineamide + Adenosine diphosphate + Orthophosphate + H+, proton  (chloroplast)
   Genes: PUR2

10. GAR formyltransferase, EC 2.1.2.2
   10-Formyltetrahydrofolate + 5-Phospho-D-ribosylglycineamide → 2 H+, proton + 5,6,7,8-Tetrahydrofolate + 5-Phospho-D-ribosyl-N-formylglycineamide  (chloroplast)
   Genes: AT1G31220